Reactions with no subsystem in Limosilactobacillus reuteri (part 1 of 2)
Subsystem of Lactobacillus reuteri strain An71 (Tjmoutinho/Lactobacillus), a genome-scale metabolic model of Limosilactobacillus reuteri. It holds 280 reactions and 205 genes.

reaction | equation | compartment | EC | gene rule | PMID
rxn00390_c: N-Acyl-L-aspartate amidohydrolase | H2O + N-Acyl-L-aspartate ⇌ L-Aspartate + Carboxylic acid | cytosol | 3.5.1.15 | 1598_._312_._peg_._1821 | -
rxn12637_c: aminopeptidase | H2O + gly-asp-L ⇌ Glycine + L-Aspartate | cytosol | 3.4.13.18 | 1598_._312_._peg_._582 or 1598_._312_._peg_._1103 | -
rxn12846_c: Gly-Phe aminopeptidase | H2O + Gly-Phe ⇌ Glycine + L-Phenylalanine | cytosol | 3.4.11.2 | 1598_._312_._peg_._582 or 1598_._312_._peg_._1103 | -
rxn12641_c: aminopeptidase | H2O + L-alanylglycine ⇌ Glycine + L-Alanine | cytosol | 3.4.13.18 | 1598_._312_._peg_._582 or 1598_._312_._peg_._1103 | -
rxn12847_c: Gly-Try aminopeptidase | H2O + Gly-Tyr ⇌ Glycine + L-Tyrosine | cytosol | 3.4.11.2 | 1598_._312_._peg_._582 or 1598_._312_._peg_._1103 | -
rxn12646_c: aminopeptidase | H2O + Gly-Gln ⇌ Glycine + L-Glutamine | cytosol | 3.4.13.18 | 1598_._312_._peg_._582 or 1598_._312_._peg_._1103 | -
rxn12844_c: Gly-Cys aminopeptidase | H2O + Gly-Cys ⇌ Glycine + L-Cysteine | cytosol | 3.4.11.2 | 1598_._312_._peg_._582 or 1598_._312_._peg_._1103 | -
rxn12634_c: methionyl aminopeptidase | H2O + gly-glu-L ⇌ L-Glutamate + Glycine | cytosol | - | 1598_._312_._peg_._582 or 1598_._312_._peg_._1103 | -
rxn01210_c: 10-Formyltetrahydrofolate:L-glutamate ligase (ADP-forming) | ATP + L-Glutamate + 10-Formyltetrahydrofolate → ADP + Phosphate + H+ + 10-Formyl-THF-L-glutamate | cytosol | 6.3.2.12, 6.3.2.17 | (1598_._312_._peg_._2016 or 1598_._312_._peg_._2248) and (1598_._312_._peg_._2016 or 1598_._312_._peg_._2248) | -
rxn12640_c: methionyl aminopeptidase | H2O + ala-L-glu-L ⇌ L-Glutamate + L-Alanine | cytosol | - | 1598_._312_._peg_._582 or 1598_._312_._peg_._1103 | -
rxn02339_c: 4-Hydroxy-L-glutamate:2-oxoglutarate aminotransferase | 2-Oxoglutarate + 4-Hydroxy-L-glutamate ⇌ L-Glutamate + 4-Hydroxy-2-oxoglutarate | cytosol | 2.6.1.23 | 1598_._312_._peg_._1727 or 1598_._312_._peg_._583 or 1598_._312_._peg_._644 | -
rxn00181_c: ATP:L-glutamate 1-phosphotransferase | ATP + L-Glutamate + H+ ⇌ ADP + L-Glutamyl 1-phosphate | cytosol | 2.7.2.13 | 1598_._312_._peg_._367 | -
bio1: GramPositiveBiomass auto biomass | 41.2914 ATP + 0.00793966 NAD + 0.00793966 NADP + 0.00793966 CoA + 0.00793966 FAD + 0.00793966 Pyridoxal phosphate + 0.00793966 S-Adenosyl-L-methionine + 0.261005 L-Glutamate + 0.00793966 Heme + 0.00793966 Mn2+ + 0.409331 Glycine + 0.00793966 Zn2+ + 0.267561 L-Alanine + 0.0424026 GTP + 0.323695 L-Lysine + 0.148326 L-Aspartate + 0.00793966 GSH + 0.00793966 Sulfate + 0.193398 L-Arginine + 0.0261242 CTP + 0.261005 L-Glutamine + 0.216753 L-Serine + 0.00793966 TPP + 0.00793966 Cu2+ + 0.113498 L-Methionine + 0.0282247 UTP + 0.00793966 Ca2+ + 0.0544956 L-Tryptophan + 0.176189 L-Phenylalanine + 41.257 H+ + 0.11104 L-Tyrosine + 0.056954 L-Cysteine + 0.00793966 Tetrahydrofolate + 0.00793966 Cl- + 0.34746 L-Leucine + 0.0165506 dATP + 0.00793966 Putrescine + 0.0819482 L-Histidine + 0.161028 L-Proline + 0.148326 L-Asparagine + 0.00793966 Co2+ + 0.307716 L-Valine + 0.186842 L-Threonine + 0.00793966 Calomide + 0.00793966 10-Formyltetrahydrofolate + 0.00793966 K+ + 0.00793966 Riboflavin + 0.010326 dGTP + 0.00793966 Mg + 0.00793966 Spermidine + 0.270429 L-Isoleucine + 0.00793966 5-Methyltetrahydrofolate + 0.010326 dCTP + 0.0165506 TTP + 0.00793966 Siroheme + 0.00180606 Bactoprenyl diphosphate + 0.00793966 Fe2+ + 0.00793966 fe3 + 0.00180606 tcam + 0.00793966 ACP + 0.00793966 2-Demethylmenaquinone 8 + 0.00793966 Menaquinone 8 + 0.00858713 phosphatidylethanolamine dioctadecanoyl + 0.00858713 Phosphatidylglycerol dioctadecanoyl + 0.00793966 Ubiquinone-8 + 0.00180606 Peptidoglycan polymer (n subunits) + 0.00180606 glycerol teichoic acid (n=45), linked, unsubstituted + 0.00180606 glycerol teichoic acid (n=45), linked, D-ala substituted + 0.00180606 glycerol teichoic acid (n=45), linked, glucose substituted + 0.00858713 Diisoheptadecanoylphosphatidylethanolamine + 0.00858713 Dianteisoheptadecanoylphosphatidylethanolamine + 0.00858713 Diisoheptadecanoylphosphatidylglycerol + 0.00858713 Dianteisoheptadecanoylphosphatidylglycerol + 0.00180606 Stearoyllipoteichoic acid (n=24), linked, unsubstituted + 0.00180606 Isoheptadecanoyllipoteichoic acid (n=24), linked, unsubstituted + 0.00180606 Anteisoheptadecanoyllipoteichoic acid (n=24), linked, unsubstituted + 0.00180606 Stearoyllipoteichoic acid (n=24), linked, glucose substituted + 0.00180606 Isoheptadecanoyllipoteichoic acid (n=24), linked, glucose substituted + 0.00180606 Anteisoheptadecanoyllipoteichoic acid (n=24), linked, glucose substituted + 0.00180606 Stearoyllipoteichoic acid (n=24), linked, N-acetyl-D-glucosamine + 0.00180606 Isoheptadecanoyllipoteichoic acid (n=24), linked, N-acetyl-D-glucosamine + 0.00180606 Anteisoheptadecanoyllipoteichoic acid (n=24), linked, N-acetyl-D-glucosamine + 0.00180606 Stearoyllipoteichoic acid (n=24), linked, D-alanine substituted + 0.00180606 Isoheptadecanoyllipoteichoic acid (n=24), linked, D-alanine substituted + 0.00180606 Anteisoheptadecanoyllipoteichoic acid (n=24), linked, D-alanine substituted + 0.00858713 Stearoylcardiolipin (B. subtilis) + 0.00858713 Isoheptadecanoylcardiolipin (B. subtilis) + 0.00858713 Anteisoheptadecanoylcardiolipin (B. subtilis) + Protein biosynthesis + DNA replication + RNA transcription → 45.354 H2O + 41.257 ADP + 41.2491 Phosphate + 0.184899 PPi + 0.00793966 Dimethylbenzimidazole + 0.00793966 Cobinamide + Biomass + 0.00793966 apo-ACP + 0.00722423 Peptidoglycan polymer (n-1 subunits) | cytosol | - | - | -
rxn10199_c: Peptidoglycan subunit synthesis | Undecaprenyl-diphospho-N-acetylmuramoyl--N-acetylglucosamine-L-ala-D-glu-meso-2-6-diaminopimeloyl-D-ala-D-ala + Peptidoglycan polymer (n-1 subunits) ⇌ Bactoprenyl diphosphate + Peptidoglycan polymer (n subunits) | cytosol | - | 1598_._312_._peg_._1146 or 1598_._312_._peg_._209 | -
rxn10196_c: Teichoic acid (D-alanine substituted) export | Prenol-45n teichoic acid-alanine substituted + Peptidoglycan polymer (n-1 subunits) → H+ + Undecaprenylphosphate + glycerol teichoic acid (n=45), linked, D-ala substituted | cytosol | 3.6.3.40 | - | -
rxn10194_c: Teichoic acid (unsubstituted) export | Prenol-45n teichoic acid + Peptidoglycan polymer (n-1 subunits) → H+ + Undecaprenylphosphate + glycerol teichoic acid (n=45), linked, unsubstituted | cytosol | 3.6.3.40 | - | -
rxn10195_c: Teichoic acid (glucose substituted) export | Prenol-45n teichoic acid-glucose substituted + Peptidoglycan polymer (n-1 subunits) → H+ + Undecaprenylphosphate + glycerol teichoic acid (n=45), linked, glucose substituted | cytosol | 3.6.3.40 | - | -
rxn12644_c: methionyl aminopeptidase | H2O + ala-L-Thr-L ⇌ L-Alanine + L-Threonine | cytosol | - | 1598_._312_._peg_._582 or 1598_._312_._peg_._1103 | -
rxn12639_c: aminopeptidase | H2O + Ala-Gln ⇌ L-Alanine + L-Glutamine | cytosol | 3.4.13.18 | 1598_._312_._peg_._582 or 1598_._312_._peg_._1103 | -
rxn12633_c: aminopeptidase | H2O + ala-L-asp-L ⇌ L-Alanine + L-Aspartate | cytosol | 3.4.13.18 | 1598_._312_._peg_._582 or 1598_._312_._peg_._1103 | -
rxn12642_c: aminopeptidase | H2O + Ala-His ⇌ L-Alanine + L-Histidine | cytosol | 3.4.13.18 | 1598_._312_._peg_._582 or 1598_._312_._peg_._1103 | -
rxn12636_c: methionyl aminopeptidase | H2O + H+ + met-L-ala-L ⇌ L-Alanine + L-Methionine | cytosol | - | 1598_._312_._peg_._582 or 1598_._312_._peg_._1103 | -
rxn12635_c: aminopeptidase | H2O + Gly-Met ⇌ Glycine + L-Methionine | cytosol | 3.4.13.18 | 1598_._312_._peg_._582 or 1598_._312_._peg_._1103 | -
rxn12845_c: Gly-Leu aminopeptidase | H2O + Gly-Leu ⇌ Glycine + L-Leucine | cytosol | 3.4.11.2 | 1598_._312_._peg_._582 or 1598_._312_._peg_._1103 | -
rxn03094_c: Glycodeoxycholate amidohydrolase | H2O + Glycodeoxycholate ⇌ Glycine + Deoxycholate | cytosol | 3.5.1.24 | 1598_._312_._peg_._1058 or 1598_._312_._peg_._2390 | -
rxn12645_c: methionyl aminopeptidase | H2O + gly-asn-L ⇌ Glycine + L-Asparagine | cytosol | - | 1598_._312_._peg_._582 or 1598_._312_._peg_._1103 | -
rxn03095_c: Taurodeoxycholate amidohydrolase | H2O + Taurodeoxycholate ⇌ Taurine + Deoxycholate | cytosol | 3.5.1.24 | 1598_._312_._peg_._1058 or 1598_._312_._peg_._2390 | -
rxn09310_c: thiazole phosphate synthesis | ATP + L-Tyrosine + L-Cysteine + 1-deoxy-D-xylulose5-phosphate → H2O + CO2 + PPi + AMP + L-Alanine + 2 H+ + 4-Methyl-5--2-phosphoethyl-thiazole + 4-Hydroxy-benzylalcohol | cytosol | - | 1598_._312_._peg_._1713 | -
rxn06062_c: O-Acylcarnitine acylhydrolase | H2O + O-Acylcarnitine ⇌ Carboxylic acid + H+ + Carnitine | cytosol | 3.1.1.28 | 1598_._312_._peg_._1687 | -
rxn07056_c: rxn07056 | H2O + Amide ⇌ NH3 + Carboxylic acid | cytosol | 3.5.1.1, 3.5.1.12, 3.5.1.19 | 1598_._312_._peg_._230 | -
rxn10298_c: palmitoyl-lipoteichoic acid synthesis (n=24), linked, glucose substituted | 24 UDP-glucose + Palmitoyllipoteichoic acid (n=24), linked, unsubstituted ⇌ 24 UDP + Palmitoyllipoteichoic acid (n=24), linked, glucose substituted | cytosol | 2.4.1.52 | 1598_._312_._peg_._925 or 1598_._312_._peg_._972 | -
rxn05457_c: [Acyl-carrier-protein] acetyltransferase | CoA + Myristoyl-ACP ⇌ Myristoyl-CoA + ACP | cytosol | - | 1598_._312_._peg_._295 | -
rxn05459_c: stearyl-ACP:[acyl-carrier-protein] transferase | CoA + H+ + Octodecanoyl-ACP ⇌ strcoa + ACP | cytosol | 2.3.1.3 | 1598_._312_._peg_._295 | -
rxn05453_c: 13-methyl-tetra-decanoyl-ACP:[acyl-carrier-protein] transferase | CoA + 2 H+ + 13-methyl-tetra-decanoyl-ACP ⇌ fa3coa + ACP | cytosol | 2.3.1.0 | 1598_._312_._peg_._295 | -
rxn05358_c: 2-methylbutanoyl-CoA:[acyl-carrier-protein] transferase | 2-Methylbutyryl-CoA + ACP ⇌ CoA + H+ + 2-methylbutyryl-ACP | cytosol | 2.3.1.0 | 1598_._312_._peg_._295 | -
rxn05359_c: 4-methyl-3-oxo-hexanoyl-ACP:malonyl-[acyl-carrier-protein] C-acyltransferase (decarboxylating) | Malonyl-acyl-carrierprotein- + 2-methylbutyryl-ACP → CO2 + ACP + 4-methyl-3-oxo-hexanoyl-ACP | cytosol | 2.3.1.0 | 1598_._312_._peg_._293 and 1598_._312_._peg_._297 | -
rxn05408_c: 2-methylpropionyl-CoA:[acyl-carrier-protein] transferase | Isobutyryl-CoA + ACP ⇌ CoA + H+ + isobutyryl-ACP | cytosol | 2.3.1.0 | 1598_._312_._peg_._295 | -
rxn05409_c: 2-methylpropionyl-ACP:malonyl-[acyl-carrier-protein] C-acyltransferase (decarboxylating) | Malonyl-acyl-carrierprotein- + isobutyryl-ACP → CO2 + ACP + 4-methyl-3-oxo-pentanoyl-ACP | cytosol | 2.3.1.0 | 1598_._312_._peg_._293 and 1598_._312_._peg_._297 | -
rxn05452_c: 14-methyl-hexa-decanoyl-ACP:[acyl-carrier-protein] transferase | CoA + 2 H+ + 14-methyl-hexa-decanoyl-ACP ⇌ fa12coa + ACP | cytosol | 2.3.1.0 | 1598_._312_._peg_._295 | -
rxn10206_c: anteisoheptadecanoyl-glycerol-3-phosphate O-acyltransferase | Glycerol-3-phosphate + fa12coa → CoA + 1-anteisoheptadecanoyl-sn-glycerol 3-phosphate | cytosol | 2.3.1.15 | - | -
rxn10215_c: anteisoheptadecanoyl-1-acylglycerol-3-phosphate O-acyltransferase | fa12coa + 1-anteisoheptadecanoyl-sn-glycerol 3-phosphate → CoA + H+ + 1,2-dianteisoheptadecanoyl-sn-glycerol 3-phosphate | cytosol | 2.3.1.51 | - | -
rxn10254_c: anteisoheptadecanoyl-Diacylglycerol kinase | ATP + 1,2-Dianteisoheptadecanoyl-sn-glycerol ⇌ ADP + 1,2-dianteisoheptadecanoyl-sn-glycerol 3-phosphate | cytosol | 2.7.1.107 | 1598_._312_._peg_._237 | -
rxn10221_c: anteisoheptadecanoyl-phosphatidate cytidylyltransferase | CTP + 1,2-dianteisoheptadecanoyl-sn-glycerol 3-phosphate ⇌ PPi + H+ + CDP-1,2-dianteisoheptadecanoylglycerol | cytosol | 2.7.7.41 | 1598_._312_._peg_._448 | -
rxn10260_c: anteisoheptadecanoyl-CDPdiacylglycerol:sn-glycerol-3-phosphate 3-phosphatidyltransferase | Glycerol-3-phosphate + CDP-1,2-dianteisoheptadecanoylglycerol ⇌ CMP + Dianteisoheptadecanoylphosphatidylglycerophosphate | cytosol | 2.7.8.5 | 1598_._312_._peg_._2259 | -
rxn10266_c: anteisoheptadecanoyl-Phosphatidylglycerophosphate phosphohydrolase | H2O + Dianteisoheptadecanoylphosphatidylglycerophosphate → Phosphate + H+ + Dianteisoheptadecanoylphosphatidylglycerol | cytosol | 3.1.3.27 | - | -
rxn10338_c: anteisoheptadecanoyl-cardiolipin synthase | 2 Dianteisoheptadecanoylphosphatidylglycerol → Glycerol + Anteisoheptadecanoylcardiolipin (B. subtilis) | cytosol | - | - | -
rxn08669_c: Glycerophosphodiester phosphodiesterase (Glycerophosphoglycerol) | H2O + Glycerophosphoglycerol ⇌ H+ + Glycerol-3-phosphate + Glycerol | cytosol | 3.1.4.46 | 1598_._312_._peg_._937 | -
rxn10262_c: isopentadecanoyl-CDPdiacylglycerol:sn-glycerol-3-phosphate 3-phosphatidyltransferase | Glycerol-3-phosphate + CDP-1,2-diisopentadecanoylglycerol ⇌ CMP + Diisopentadecanoylphosphatidylglycerophosphate | cytosol | 2.7.8.5 | 1598_._312_._peg_._2259 | -
rxn10263_c: anteisopentadecanoyl-CDPdiacylglycerol:sn-glycerol-3-phosphate 3-phosphatidyltransferase | Glycerol-3-phosphate + CDP-1,2-dianteisopentadecanoylglycerol ⇌ CMP + Dianteisopentadecanoylphosphatidylglycerophosphate | cytosol | 2.7.8.5 | 1598_._312_._peg_._2259 | -
rxn09111_c: Phosphatidylglycerol synthase (n-C16:0) | Glycerol-3-phosphate + CDP-1,2-dihexadecanoylglycerol ⇌ CMP + Phosphatidylglycerophosphate dihexadecanoyl | cytosol | 2.7.8.5 | 1598_._312_._peg_._2259 | -
rxn09114_c: Phosphatidylglycerol synthase (n-C18:1) | Glycerol-3-phosphate + CDP-1,2-dioctadec-11-enoylglycerol ⇌ CMP + Phosphatidylglycerophosphate dioctadec-11-enoyl | cytosol | 2.7.8.5 | 1598_._312_._peg_._2259 | -
rxn10264_c: isohexadecanoyl-CDPdiacylglycerol:sn-glycerol-3-phosphate 3-phosphatidyltransferase | Glycerol-3-phosphate + CDP-1,2-diisohexadecanoylglycerol ⇌ CMP + Diisohexadecanoylphosphatidylglycerophosphate | cytosol | 2.7.8.5 | 1598_._312_._peg_._2259 | -
rxn09113_c: Phosphatidylglycerol synthase (n-C18:0) | Glycerol-3-phosphate + CDP-1,2-dioctadecanoylglycerol ⇌ CMP + Phosphatidylglycerophosphate dioctadecanoyl | cytosol | 2.7.8.5 | 1598_._312_._peg_._2259 | -
rxn09110_c: Phosphatidylglycerol synthase (n-C14:1) | Glycerol-3-phosphate + CDP-1,2-ditetradec-7-enoylglycerol ⇌ CMP + Phosphatidylglycerophosphate ditetradec-7-enoyl | cytosol | 2.7.8.5 | 1598_._312_._peg_._2259 | -
rxn09109_c: Phosphatidylglycerol synthase (n-C14:0) | Glycerol-3-phosphate + CDP-1,2-ditetradecanoylglycerol ⇌ CMP + Phosphatidylglycerophosphate ditetradecanoyl | cytosol | 2.7.8.5 | 1598_._312_._peg_._2259 | -
rxn10259_c: isoheptadecanoyl-CDPdiacylglycerol:sn-glycerol-3-phosphate 3-phosphatidyltransferase | Glycerol-3-phosphate + CDP-1,2-diisoheptadecanoylglycerol ⇌ CMP + Diisoheptadecanoylphosphatidylglycerophosphate | cytosol | 2.7.8.5 | 1598_._312_._peg_._2259 | -
rxn10265_c: isoheptadecanoyl-Phosphatidylglycerophosphate phosphohydrolase | H2O + Diisoheptadecanoylphosphatidylglycerophosphate → Phosphate + H+ + Diisoheptadecanoylphosphatidylglycerol | cytosol | 3.1.3.27 | - | -
rxn10337_c: isoheptadecanoyl-cardiolipin synthase | 2 Diisoheptadecanoylphosphatidylglycerol → Glycerol + Isoheptadecanoylcardiolipin (B. subtilis) | cytosol | - | - | -
rxn10261_c: isotetradecanoyl-CDPdiacylglycerol:sn-glycerol-3-phosphate 3-phosphatidyltransferase | Glycerol-3-phosphate + CDP-1,2-diisotetradecanoylglycerol ⇌ CMP + Diisotetradecanoylphosphatidylglycerophosphate | cytosol | 2.7.8.5 | 1598_._312_._peg_._2259 | -
rxn09108_c: Phosphatidylglycerol synthase (n-C12:0) | Glycerol-3-phosphate + CDP-1,2-didodecanoylglycerol ⇌ CMP + Phosphatidylglycerophosphate didodecanoyl | cytosol | 2.7.8.5 | 1598_._312_._peg_._2259 | -
rxn09112_c: Phosphatidylglycerol synthase (n-C16:1) | Glycerol-3-phosphate + CDP-1,2-dihexadec-9-enoylglycerol ⇌ CMP + Phosphatidylglycerophosphate dihexadec-9-enoyl | cytosol | 2.7.8.5 | 1598_._312_._peg_._2259 | -
rxn08822_c: Lysophospholipase L2 (2-acylglycerophosphotidate, n-C18:0) | 2 H+ + Glycerol-3-phosphate + ocdca → H2O + 2-octadecanoyl-sn-glycerol 3-phosphate | cytosol | 3.1.1.5 | - | -
rxn09128_c: Phospholipase A1 (phosphatidate, n-C18:0) (periplasm) | H+ + ocdca + 2-octadecanoyl-sn-glycerol 3-phosphate → H2O + 1,2-dioctadecanoyl-sn-glycerol 3-phosphate | cytosol | 3.1.1.32 | - | -
rxn08311_c: CDP-diacylglycerol synthetase (n-C18:0) | CTP + 1,2-dioctadecanoyl-sn-glycerol 3-phosphate ⇌ PPi + H+ + CDP-1,2-dioctadecanoylglycerol | cytosol | 2.7.7.41 | 1598_._312_._peg_._448 | -
rxn08299_c: diacylglycerol kinase (n-C18:0) | ATP + 1,2-Diacyl-sn-glycerol dioctadecanoyl ⇌ ADP + 1,2-dioctadecanoyl-sn-glycerol 3-phosphate | cytosol | 2.7.1.107 | 1598_._312_._peg_._237 | -
rxn10205_c: isoheptadecanoyl-glycerol-3-phosphate O-acyltransferase | Glycerol-3-phosphate + fa11coa → CoA + 1-isoheptadecanoyl-sn-glycerol 3-phosphate | cytosol | 2.3.1.15 | - | -
rxn10214_c: isoheptadecanoyl-1-acylglycerol-3-phosphate O-acyltransferase | fa11coa + 1-isoheptadecanoyl-sn-glycerol 3-phosphate → CoA + H+ + 1,2-diisoheptadecanoyl-sn-glycerol 3-phosphate | cytosol | 2.3.1.51 | - | -
rxn10253_c: isoheptadecanoyl-Diacylglycerol kinase | ATP + 1,2-Diisoheptadecanoyl-sn-glycerol ⇌ ADP + 1,2-diisoheptadecanoyl-sn-glycerol 3-phosphate | cytosol | 2.7.1.107 | 1598_._312_._peg_._237 | -
rxn10220_c: isoheptadecanoyl-phosphatidate cytidylyltransferase | CTP + 1,2-diisoheptadecanoyl-sn-glycerol 3-phosphate ⇌ PPi + H+ + CDP-1,2-diisoheptadecanoylglycerol | cytosol | 2.7.7.41 | 1598_._312_._peg_._448 | -
rxn10226_c: isoheptadecanoyl-CDPdiacylglycerol-serine O-phosphatidyltransferase | L-Serine + CDP-1,2-diisoheptadecanoylglycerol → CMP + 2 H+ + Diisoheptadecanoylphosphatidylserine | cytosol | 2.7.8.8 | - | -
rxn10232_c: isoheptadecanoyl-phosphatidylserine decarboxylase | 2 H+ + Diisoheptadecanoylphosphatidylserine → CO2 + Diisoheptadecanoylphosphatidylethanolamine | cytosol | 4.1.1.65 | - | -
rxn10227_c: anteisoheptadecanoyl-CDPdiacylglycerol-serine O-phosphatidyltransferase | L-Serine + CDP-1,2-dianteisoheptadecanoylglycerol → CMP + 2 H+ + Dianteisoheptadecanoylphosphatidylserine | cytosol | 2.7.8.8 | - | -
rxn10233_c: anteisoheptadecanoyl-phosphatidylserine decarboxylase | 2 H+ + Dianteisoheptadecanoylphosphatidylserine → CO2 + Dianteisoheptadecanoylphosphatidylethanolamine | cytosol | 4.1.1.65 | - | -
rxn05451_c: 12-methyl-tetra-decanoyl-ACP:[acyl-carrier-protein] transferase | CoA + 2 H+ + 12-methyl-tetra-decanoyl-ACP ⇌ fa4coa + ACP | cytosol | 2.3.1.0 | 1598_._312_._peg_._295 | -
rxn05455_c: 12-methyl-tridecanoyl-ACP:[acyl-carrier-protein] transferase | CoA + 2 H+ + 12-methyl-tridecanoyl-ACP ⇌ fa1coa + ACP | cytosol | 2.3.1.0 | 1598_._312_._peg_._295 | -
rxn05454_c: 15-methyl-hexa-decanoyl-ACP:[acyl-carrier-protein] transferase | CoA + 2 H+ + 15-methyl-hexa-decanoyl-ACP ⇌ fa11coa + ACP | cytosol | 2.3.1.0 | 1598_._312_._peg_._295 | -
rxn05456_c: 14-methyl-pentadecanoyl-ACP:[acyl-carrier-protein] transferase | CoA + 2 H+ + 14-methyl-pentadecanoyl-ACP ⇌ fa6coa + ACP | cytosol | 2.3.1.0 | 1598_._312_._peg_._295 | -
rxn05383_c: 3-methylbutanoyl-CoA:[acyl-carrier-protein] transferase | Isovaleryl-CoA + ACP ⇌ CoA + H+ + isovaleryl-ACP | cytosol | 2.3.1.0 | 1598_._312_._peg_._295 | -
rxn05384_c: 3-methylbutanoyl-ACP:malonyl-[acyl-carrier-protein] C-acyltransferase (decarboxylating) | Malonyl-acyl-carrierprotein- + isovaleryl-ACP → CO2 + ACP + 5-methyl-3-oxo-hexanoyl-ACP | cytosol | 2.3.1.0 | 1598_._312_._peg_._293 and 1598_._312_._peg_._297 | -
rxn05385_c: 5-methyl-3-oxo-hexanoyl-ACP:NADP+ oxidoreductase | NADPH + H+ + 5-methyl-3-oxo-hexanoyl-ACP → NADP + 5-methyl-3-hydroxy-hexanoyl-ACP | cytosol | 1.1.1.0 | - | -
rxn05386_c: 5-methyl-3-hydroxy-hexanoyl-ACP hydro-lyase | 5-methyl-3-hydroxy-hexanoyl-ACP → H2O + 5-methyl-trans-hex-2-enoyl-ACP | cytosol | 4.2.1.0 | - | -
rxn05439_c: 5-methyl-trans-hex-2-enoyl-ACP:NAD+ oxidoreductase (A-specific) | NADH + H+ + 5-methyl-trans-hex-2-enoyl-ACP → NAD + 5-methyl-hexanoyl-ACP | cytosol | 1.3.1.0 | 1598_._312_._peg_._287 | -
rxn05388_c: 5-methyl-hexanoyl-ACP:malonyl-[acyl-carrier-protein] C-acyltransferase (decarboxylating) | Malonyl-acyl-carrierprotein- + 5-methyl-hexanoyl-ACP → CO2 + ACP + 7-methyl-3-oxo-octanoyl-ACP | cytosol | 2.3.1.0 | 1598_._312_._peg_._293 and 1598_._312_._peg_._297 | -
rxn05389_c: 7-methyl-3-oxo-octanoyl-ACP:NADP+ oxidoreductase | NADPH + H+ + 7-methyl-3-oxo-octanoyl-ACP → NADP + 7-methyl-3-hydroxy-octanoyl-ACP | cytosol | 1.1.1.0 | - | -
rxn05390_c: 7-methyl-3-hydroxy-octanoyl-ACP hydro-lyase | 7-methyl-3-hydroxy-octanoyl-ACP → H2O + 7-methyl-trans-oct-2-enoyl-ACP | cytosol | 4.2.1.0 | - | -
rxn05440_c: 7-methyl-trans-oct-2-enoyl-ACP:NAD+ oxidoreductase (A-specific) | NADH + H+ + 7-methyl-trans-oct-2-enoyl-ACP → NAD + 7-methyl-octanoyl-ACP | cytosol | 1.3.1.0 | 1598_._312_._peg_._287 | -
rxn05392_c: 7-methyl-octanoyl-ACP:malonyl-[acyl-carrier-protein] C-acyltransferase (decarboxylating) | Malonyl-acyl-carrierprotein- + 7-methyl-octanoyl-ACP → CO2 + ACP + 9-methyl-3-oxo-decanoyl-ACP | cytosol | 2.3.1.0 | 1598_._312_._peg_._293 and 1598_._312_._peg_._297 | -
rxn05393_c: 9-methyl-3-oxo-decanoyl-ACP:NADP+ oxidoreductase | NADPH + H+ + 9-methyl-3-oxo-decanoyl-ACP → NADP + 9-methyl-3-hydroxy-decanoyl-ACP | cytosol | 1.1.1.0 | - | -
rxn05394_c: 9-methyl-3-hydroxy-decanoyl-ACP hydro-lyase | 9-methyl-3-hydroxy-decanoyl-ACP → H2O + 9-methyl-trans-dec-2-enoyl-ACP | cytosol | 4.2.1.0 | - | -
rxn05441_c: 9-methyl-trans-dec-2-enoyl-ACP:NAD+ oxidoreductase (A-specific) | NADH + H+ + 9-methyl-trans-dec-2-enoyl-ACP → NAD + 9-methyl-decanoyl-ACP | cytosol | 1.3.1.0 | 1598_._312_._peg_._287 | -
rxn05396_c: 9-methyl-decanoyl-ACP:malonyl-[acyl-carrier-protein] C-acyltransferase (decarboxylating) | Malonyl-acyl-carrierprotein- + 9-methyl-decanoyl-ACP → CO2 + ACP + 11-methyl-3-oxo-dodecanoyl-ACP | cytosol | 2.3.1.0 | 1598_._312_._peg_._293 and 1598_._312_._peg_._297 | -
rxn05397_c: 11-methyl-3-oxo-dodecanoyl-ACP:NADP+ oxidoreductase | NADPH + H+ + 11-methyl-3-oxo-dodecanoyl-ACP → NADP + 11-methyl-3-hydroxy-dodecanoyl-ACP | cytosol | 1.1.1.0 | - | -
rxn05398_c: 11-methyl-3-hydroxy-dodecanoyl-ACP hydro-lyase | 11-methyl-3-hydroxy-dodecanoyl-ACP → H2O + 11-methyl-trans-dodec-2-enoyl-ACP | cytosol | 4.2.1.0 | - | -
rxn05442_c: 11-methyl-trans-dodec-2-enoyl-ACP:NAD+ oxidoreductase (A-specific) | NADH + H+ + 11-methyl-trans-dodec-2-enoyl-ACP → NAD + 11-methyl-dodecanoyl-ACP | cytosol | 1.3.1.0 | 1598_._312_._peg_._287 | -
rxn05400_c: 11-methyl-dodecanoyl-ACP:malonyl-[acyl-carrier-protein] C-acyltransferase (decarboxylating) | Malonyl-acyl-carrierprotein- + 11-methyl-dodecanoyl-ACP → CO2 + ACP + 13-methyl-3-oxo-tetra-decanoyl-ACP | cytosol | 2.3.1.0 | 1598_._312_._peg_._293 and 1598_._312_._peg_._297 | -
rxn05401_c: 13-methyl-3-oxo-tetra-decanoyl-ACP:NADP+ oxidoreductase | NADPH + H+ + 13-methyl-3-oxo-tetra-decanoyl-ACP → NADP + 13-methyl-3-hydroxy-tetra-decanoyl-ACP | cytosol | 1.1.1.0 | - | -
rxn05402_c: 13-methyl-3-hydroxy-tetra-decanoyl-ACP hydro-lyase | 13-methyl-3-hydroxy-tetra-decanoyl-ACP → H2O + 13-methyl-trans-tetra-dec-2-enoyl-ACP | cytosol | 4.2.1.0 | - | -
rxn05443_c: 13-methyl-trans-tetra-dec-2-enoyl-ACP:NAD+ oxidoreductase (A-specific) | NADH + H+ + 13-methyl-trans-tetra-dec-2-enoyl-ACP → NAD + 13-methyl-tetra-decanoyl-ACP | cytosol | 1.3.1.0 | 1598_._312_._peg_._287 | -
rxn05404_c: 13-methyl-tetra-decanoyl-ACP:malonyl-[acyl-carrier-protein] C-acyltransferase (decarboxylating) | Malonyl-acyl-carrierprotein- + 13-methyl-tetra-decanoyl-ACP → CO2 + ACP + 15-methyl-3-oxo-hexa-decanoyl-ACP | cytosol | 2.3.1.0 | 1598_._312_._peg_._293 and 1598_._312_._peg_._297 | -
rxn05405_c: 15-methyl-3-oxo-hexa-decanoyl-ACP:NADP+ oxidoreductase | NADPH + H+ + 15-methyl-3-oxo-hexa-decanoyl-ACP → NADP + 15-methyl-3-hydroxy-hexa-decanoyl-ACP | cytosol | 1.1.1.0 | - | -
rxn05406_c: 15-methyl-3-hydroxy-hexa-decanoyl-ACP hydro-lyase | 15-methyl-3-hydroxy-hexa-decanoyl-ACP → H2O + 15-methyl-trans-hexa-dec-2-enoyl-ACP | cytosol | 4.2.1.0 | - | -
rxn05444_c: 15-methyl-trans-hexa-dec-2-enoyl-ACP:NAD+ oxidoreductase (A-specific) | NADH + H+ + 15-methyl-trans-hexa-dec-2-enoyl-ACP → NAD + 15-methyl-hexa-decanoyl-ACP | cytosol | 1.3.1.0 | 1598_._312_._peg_._287 | -
rxn05360_c: 4-methyl-3-oxo-hexanoyl-ACP:NADP+ oxidoreductase | NADPH + H+ + 4-methyl-3-oxo-hexanoyl-ACP → NADP + 4-methyl-3-hydroxy-hexanoyl-ACP | cytosol | 1.1.1.0 | - | -
rxn05361_c: 4-methyl-3-hydroxy-hexanoyl-ACP hydro-lyase | 4-methyl-3-hydroxy-hexanoyl-ACP → H2O + 4-methyl-trans-hex-2-enoyl-ACP | cytosol | 4.2.1.0 | - | -
rxn05433_c: 4-methyl-trans-hex-2-enoyl-ACP:NAD+ oxidoreductase (A-specific) | NADH + H+ + 4-methyl-trans-hex-2-enoyl-ACP → NAD + 4-methyl-hexanoyl-ACP | cytosol | 1.3.1.0 | 1598_._312_._peg_._287 | -
rxn05363_c: 4-methyl-hexanoyl-ACP:malonyl-[acyl-carrier-protein] C-acyltransferase (decarboxylating) | Malonyl-acyl-carrierprotein- + 4-methyl-hexanoyl-ACP → CO2 + ACP + 6-methyl-3-oxo-octanoyl-ACP | cytosol | 2.3.1.0 | 1598_._312_._peg_._293 and 1598_._312_._peg_._297 | -
rxn05364_c: 6-methyl-3-oxo-octanoyl-ACP:NADP+ oxidoreductase | NADPH + H+ + 6-methyl-3-oxo-octanoyl-ACP → NADP + 6-methyl-3-hydroxy-octanoyl-ACP | cytosol | 1.1.1.0 | - | -
rxn05365_c: 6-methyl-3-hydroxy-octanoyl-ACP hydro-lyase | 6-methyl-3-hydroxy-octanoyl-ACP → H2O + 6-methyl-trans-oct-2-enoyl-ACP | cytosol | 4.2.1.0 | - | -
rxn05434_c: 6-methyl-trans-oct-2-enoyl-ACP:NAD+ oxidoreductase (A-specific) | NADH + H+ + 6-methyl-trans-oct-2-enoyl-ACP → NAD + 6-methyl-octanoyl-ACP | cytosol | 1.3.1.0 | 1598_._312_._peg_._287 | -
rxn05367_c: 6-methyl-octanoyl-ACP:malonyl-[acyl-carrier-protein] C-acyltransferase (decarboxylating) | Malonyl-acyl-carrierprotein- + 6-methyl-octanoyl-ACP → CO2 + ACP + 8-methyl-3-oxo-decanoyl-ACP | cytosol | 2.3.1.0 | 1598_._312_._peg_._293 and 1598_._312_._peg_._297 | -
rxn05368_c: 8-methyl-3-oxo-decanoyl-ACP:NADP+ oxidoreductase | NADPH + H+ + 8-methyl-3-oxo-decanoyl-ACP → NADP + 8-methyl-3-hydroxy-decanoyl-ACP | cytosol | 1.1.1.0 | - | -
rxn05369_c: 8-methyl-3-hydroxy-decanoyl-ACP hydro-lyase | 8-methyl-3-hydroxy-decanoyl-ACP → H2O + 8-methyl-trans-dec-2-enoyl-ACP | cytosol | 4.2.1.0 | - | -
rxn05435_c: 8-methyl-trans-dec-2-enoyl-ACP:NAD+ oxidoreductase (A-specific) | NADH + H+ + 8-methyl-trans-dec-2-enoyl-ACP → NAD + 8-methyl-decanoyl-ACP | cytosol | 1.3.1.0 | 1598_._312_._peg_._287 | -
rxn05371_c: 8-methyl-decanoyl-ACP:malonyl-[acyl-carrier-protein] C-acyltransferase (decarboxylating) | Malonyl-acyl-carrierprotein- + 8-methyl-decanoyl-ACP → CO2 + ACP + 10-methyl-3-oxo-dodecanoyl-ACP | cytosol | 2.3.1.0 | 1598_._312_._peg_._293 and 1598_._312_._peg_._297 | -
rxn05372_c: 10-methyl-3-oxo-dodecanoyl-ACP:NADP+ oxidoreductase | NADPH + H+ + 10-methyl-3-oxo-dodecanoyl-ACP → NADP + 10-methyl-3-hydroxy-dodecanoyl-ACP | cytosol | 1.1.1.0 | - | -
rxn05373_c: 10-methyl-3-hydroxy-dodecanoyl-ACP hydro-lyase | 10-methyl-3-hydroxy-dodecanoyl-ACP → H2O + 10-methyl-trans-dodec-2-enoyl-ACP | cytosol | 4.2.1.0 | - | -
rxn05436_c: 10-methyl-trans-dodec-2-enoyl-ACP:NAD+ oxidoreductase (A-specific) | NADH + H+ + 10-methyl-trans-dodec-2-enoyl-ACP → NAD + 10-methyl-dodecanoyl-ACP | cytosol | 1.3.1.0 | 1598_._312_._peg_._287 | -
rxn05375_c: 10-methyl-dodecanoyl-ACP:malonyl-[acyl-carrier-protein] C-acyltransferase (decarboxylating) | Malonyl-acyl-carrierprotein- + 10-methyl-dodecanoyl-ACP → CO2 + ACP + 12-methyl-3-oxo-tetra-decanoyl-ACP | cytosol | 2.3.1.0 | 1598_._312_._peg_._293 and 1598_._312_._peg_._297 | -
rxn05376_c: 12-methyl-3-oxo-tetra-decanoyl-ACP:NADP+ oxidoreductase | NADPH + H+ + 12-methyl-3-oxo-tetra-decanoyl-ACP → NADP + 12-methyl-3-hydroxy-tetra-decanoyl-ACP | cytosol | 1.1.1.0 | - | -
rxn05377_c: 12-methyl-3-hydroxy-tetra-decanoyl-ACP hydro-lyase | 12-methyl-3-hydroxy-tetra-decanoyl-ACP → H2O + 12-methyl-trans-tetra-dec-2-enoyl-ACP | cytosol | 4.2.1.0 | - | -
rxn05437_c: 12-methyl-trans-tetra-dec-2-enoyl-ACP:NAD+ oxidoreductase (A-specific) | NADH + H+ + 12-methyl-trans-tetra-dec-2-enoyl-ACP → NAD + 12-methyl-tetra-decanoyl-ACP | cytosol | 1.3.1.0 | 1598_._312_._peg_._287 | -
rxn05379_c: 12-methyl-tetra-decanoyl-ACP:malonyl-[acyl-carrier-protein] C-acyltransferase (decarboxylating) | Malonyl-acyl-carrierprotein- + 12-methyl-tetra-decanoyl-ACP → CO2 + ACP + 14-methyl-3-oxo-hexa-decanoyl-ACP | cytosol | 2.3.1.0 | 1598_._312_._peg_._293 and 1598_._312_._peg_._297 | -
rxn05380_c: 14-methyl-3-oxo-hexa-decanoyl-ACP:NADP+ oxidoreductase | NADPH + H+ + 14-methyl-3-oxo-hexa-decanoyl-ACP → NADP + 14-methyl-3-hydroxy-hexa-decanoyl-ACP | cytosol | 1.1.1.0 | - | -
rxn05381_c: 14-methyl-3-hydroxy-hexa-decanoyl-ACP hydro-lyase | 14-methyl-3-hydroxy-hexa-decanoyl-ACP → H2O + 14-methyl-trans-hexa-dec-2-enoyl-ACP | cytosol | 4.2.1.0 | - | -
rxn05438_c: 14-methyl-trans-hexa-dec-2-enoyl-ACP:NAD+ oxidoreductase (A-specific) | NADH + H+ + 14-methyl-trans-hexa-dec-2-enoyl-ACP → NAD + 14-methyl-hexa-decanoyl-ACP | cytosol | 1.3.1.0 | 1598_._312_._peg_._287 | -
rxn13783_c: DNA replication | → DNA replication | cytosol | - | 1598_._312_._peg_._1073 and 1598_._312_._peg_._1088 and 1598_._312_._peg_._1171 and 1598_._312_._peg_._1362 and 1598_._312_._peg_._1365 and 1598_._312_._peg_._1366 and 1598_._312_._peg_._1460 and 1598_._312_._peg_._1462 and 1598_._312_._peg_._1463 and 1598_._312_._peg_._1466 and 1598_._312_._peg_._1467 and 1598_._312_._peg_._1569 and 1598_._312_._peg_._1575 and 1598_._312_._peg_._1755 and 1598_._312_._peg_._2393 and 1598_._312_._peg_._249 and 1598_._312_._peg_._254 and 1598_._312_._peg_._255 and 1598_._312_._peg_._264 | -
rxn03046_c: ATP:guanidinoethyyl-methyl-phosphate phosphotransferase | ATP + Guanidinoethyl methyl phosphate ⇌ ADP + H+ + N'-Phosphoguanidinoethyl methyl phosphate | cytosol | 2.7.3.7 | 1598_._312_._peg_._1262 | -
rxn02898_c: O-Succinylbenzoyl-CoA 1,4-dihydroxy-2-naphthoate-lyase | Succinylbenzoyl-CoA → CoA + 1-4-Dihydroxy-2-naphthoate | cytosol | 4.1.3.36 | 1598_._312_._peg_._844 | -
rxn00771_c: ATP:D-ribose-5-phosphate 1-phosphotransferase | ATP + H+ + ribose-5-phosphate ⇌ ADP + Ribose 1,5-bisphosphate | cytosol | 2.7.1.18 | 1598_._312_._peg_._552 or 1598_._312_._peg_._78 | -
rxn10304_c: isopentadecanoyl-lipoteichoic acid synthesis (n=24), linked, glucose substituted | 24 UDP-glucose + Isopentadecanoyllipoteichoic acid (n=24), linked, unsubstituted ⇌ 24 UDP + Isopentadecanoyllipoteichoic acid (n=24), linked, glucose substituted | cytosol | 2.4.1.52 | 1598_._312_._peg_._925 or 1598_._312_._peg_._972 | -
rxn03463_c: rxn03463 | CMP-N-acetylneuraminate + GT1a ⇌ CMP + H+ + GQ1 | cytosol | 2.4.99.8 | 1598_._312_._peg_._1096 | -
rxn00816_c: Lactose galactohydrolase | H2O + LACT ⇌ D-Glucose + Galactose | cytosol | 3.2.1.108, 3.2.1.23 | 1598_._312_._peg_._1176 or 1598_._312_._peg_._1794 or 1598_._312_._peg_._1177 or 1598_._312_._peg_._1794 | -
rxn08934_c: Maltodextrin glucosidase (maltopentaose) | H2O + Maltopentaose ⇌ D-Glucose + Maltotetraose | cytosol | - | 1598_._312_._peg_._922 | -
rxn00013_c: D-Glucose-1-phosphate:D-glucose-1-phosphate 6-phosphotransferase | 2 H+ + 2 Glucose-1-phosphate ⇌ D-Glucose + D-glucose-1,6-biphosphate | cytosol | 2.7.1.41 | 1598_._312_._peg_._753 | -
rxn08935_c: Maltodextrin glucosidase (maltohexaose) | H2O + Maltohexaose ⇌ D-Glucose + Maltopentaose | cytosol | - | 1598_._312_._peg_._922 | -
rxn08933_c: Maltodextrin glucosidase (maltotetraose) | H2O + Maltotetraose ⇌ D-Glucose + Amylotriose | cytosol | - | 1598_._312_._peg_._922 | -
rxn00223_c: D-glucose aldose-ketose-isomerase | D-Glucose ⇌ D-Fructose | cytosol | 5.3.1.5 | 1598_._312_._peg_._1617 or 1598_._312_._peg_._523 | -
rxn00547_c: ATP:D-fructose 6-phosphotransferase | ATP + D-Fructose ⇌ ADP + H+ + D-fructose-6-phosphate | cytosol | 2.7.1.1, 2.7.1.4 | 1598_._312_._peg_._866 | -
rxn00557_c: ITP:D-fructose-6-phosphate 1-phosphotransferase | ITP + D-fructose-6-phosphate ⇌ H+ + IDP + D-fructose-1,6-bisphosphate | cytosol | 2.7.1.11 | 1598_._312_._peg_._1059 or 1598_._312_._peg_._55 or 1598_._312_._peg_._730 | -
rxn00556_c: UTP:D-fructose-6-phosphate 1-phosphotransferase | UTP + D-fructose-6-phosphate ⇌ UDP + H+ + D-fructose-1,6-bisphosphate | cytosol | 2.7.1.11 | 1598_._312_._peg_._1059 or 1598_._312_._peg_._55 or 1598_._312_._peg_._730 | -